AGORA2 Clostridioides difficile QCD 76w55: Nucleotide sugar metabolism
Organism: Clostridioides difficile QCD 76w55
3 reactions and 6 genes.

reaction | equation | compartment | EC | gene rule | PMID
DDOGE: CDP-3,6-dideoxy-D-glucose 2-epimerase | CDP-3,6-dideoxy-D-glucose <=> CDP-3,6-dideoxy-D-mannose | cytosol | - | UAA_RS0206875 or WP_009888791.1 | -
G1PTT: Glucose-1-Phosphate Thymidylyltransferase | dTTP + D-Glucose 1-phosphate + H+ => dTDP-glucose(2-) + Diphosphate | cytosol | 2.7.7.24 | UAA_RS0202925 or WP_009888048.1 | -
TDPGDH: DTDPglucose 4, 6-Dehydratase | dTDP-glucose(2-) => dTDP-4-dehydro-6-deoxy-alpha-D-glucose(2-) + H2O | cytosol | 4.2.1.46 | UAA_RS0202935 or WP_009888050.1 | -

Genes: UAA_RS0206875, WP_009888791.1, UAA_RS0202925, WP_009888048.1, UAA_RS0202935, WP_009888050.1